Pathway: alpha-Linolenic acid metabolism - Lysinibacillus sp. Ag94
KEGG pathway lyq00592
Organism: Lysinibacillus sp. Ag94 (Prokaryotes > Bacteria > Bacilli > Lysinibacillus)
Projected from a reference pathway through KEGG orthologs, so not all of it need apply to this organism.
Only part of this genome's gene assignments is listed here.
Class: Metabolism > Lipid metabolism

Reactions
- 3-Oxo-OPC8-CoA => OPC6-CoA. OPC6-CoA + Acetyl-CoA <=> CoA + 3-Oxo-OPC8-CoA (R07891, EC 2.3.1.16). Catalysed by acetyl-CoA acyltransferase: MY533_18070.
- 3-Oxo-OPC6-CoA => OPC4-CoA. OPC4-CoA + Acetyl-CoA <=> CoA + 3-Oxo-OPC6-CoA (R07895, EC 2.3.1.16). Catalysed by acetyl-CoA acyltransferase: MY533_18070.
- 3-Oxo-OPC4-CoA => (+)-7-Isojasmonic acid CoA. (+)-7-Isojasmonic acid CoA + Acetyl-CoA <=> CoA + 3-Oxo-OPC4-CoA (R07899, EC 2.3.1.16). Catalysed by acetyl-CoA acyltransferase: MY533_18070.
